Pathway: Carbon metabolism - Spiroplasma corruscae
KEGG pathway scou01200
Organism: Spiroplasma corruscae (Prokaryotes > Bacteria > Mycoplasmatota > Spiroplasma)
The steps and any description are KEGG's general ones. This genome's genes are matched to them by orthology.
Class: Pathway map

Carbon metabolism is the most basic aspect of life. This map presents an overall view of central carbon metabolism, where the number of carbons is shown for each compound denoted by a circle, excluding a cofactor (CoA, CoM, THF, or THMPT) that is replaced by an asterisk. The map contains carbon utilization pathways of glycolysis (map00010), pentose phosphate pathway (map00030), and citrate cycle (map00020), and six known carbon fixation pathways (map00710 and map00720) as well as some pathways of methane metabolism (map00680). The six carbon fixation pathways are: (1) reductive pentose phosphate cycle (Calvin cycle) in plants and cyanobacteria that perform oxygenic photosynthesis, (2) reductive citrate cycle in photosynthetic green sulfur bacteria and some chemolithoautotrophs, (3) 3-hydroxypropionate bi-cycle in photosynthetic green nonsulfur bacteria, two variants of 4-hydroxybutyrate pathways in Crenarchaeota called (4) hydroxypropionate-hydroxybutyrate cycle and (5) dicarboxylate-hydroxybutyrate cycle, and (6) reductive acetyl-CoA pathway in methanogenic bacteria.

## Glycolysis (Embden-Meyerhof pathway), glucose => pyruvate (module M00001, complete in this genome)
1. alpha-D-Glucose => alpha-D-Glucose 6-phosphate. ATP + alpha-D-Glucose <=> ADP + alpha-D-Glucose 6-phosphate (R01786, EC 2.7.1.2). Catalysed by glucokinase: glk (SCORR_v1c02990).
2. alpha-D-Glucose 6-phosphate <=> D-Fructose 6-phosphate (R13199, EC 5.3.1.9). Catalysed by glucose-6-phosphate isomerase: pgi (SCORR_v1c02170).
3. D-Fructose 6-phosphate => D-Fructose 1,6-bisphosphate. ATP + D-Fructose 6-phosphate <=> ADP + D-Fructose 1,6-bisphosphate (R00756, EC 2.7.1.11). Catalysed by 6-phosphofructokinase 1: pfkA (SCORR_v1c08560).
4. D-Fructose 1,6-bisphosphate <=> Glycerone phosphate + D-Glyceraldehyde 3-phosphate (R01068, EC 4.1.2.13). Catalysed by fructose-bisphosphate aldolase, class II: fbaA (SCORR_v1c09670).
5. Glycerone phosphate <=> D-Glyceraldehyde 3-phosphate. D-Glyceraldehyde 3-phosphate <=> Glycerone phosphate (R01015, EC 5.3.1.1). Catalysed by triosephosphate isomerase (TIM): tpiA (SCORR_v1c08860).
6. D-Glyceraldehyde 3-phosphate <=> 3-Phospho-D-glyceroyl phosphate. D-Glyceraldehyde 3-phosphate + Orthophosphate + NAD+ <=> 3-Phospho-D-glyceroyl phosphate + NADH + H+ (R01061, EC 1.2.1.12). Catalysed by glyceraldehyde 3-phosphate dehydrogenase (phosphorylating): gap (SCORR_v1c01640).
7. 3-Phospho-D-glyceroyl phosphate <=> 3-Phospho-D-glycerate. ATP + 3-Phospho-D-glycerate <=> ADP + 3-Phospho-D-glyceroyl phosphate (R01512, EC 2.7.2.3). Catalysed by phosphoglycerate kinase: pgk (SCORR_v1c01650).
8. 3-Phospho-D-glycerate <=> 2-Phospho-D-glycerate. 2-Phospho-D-glycerate <=> 3-Phospho-D-glycerate (R01518, EC 5.4.2.12). Catalysed by 2,3-bisphosphoglycerate-independent phosphoglycerate mutase: pgm (SCORR_v1c08840).
9. 2-Phospho-D-glycerate <=> Phosphoenolpyruvate. 2-Phospho-D-glycerate <=> Phosphoenolpyruvate + H2O (R00658, EC 4.2.1.11). Catalysed by enolase 1/2/3: eno (SCORR_v1c08610).
10. Phosphoenolpyruvate => Pyruvate. ATP + Pyruvate <=> ADP + Phosphoenolpyruvate (R00200, EC 2.7.1.40). Catalysed by pyruvate kinase: pyk (SCORR_v1c08540), pyk (SCORR_v1c08550).

## Phosphate acetyltransferase-acetate kinase pathway, acetyl-CoA => acetate (module M00579, complete in this genome)
1. Acetyl-CoA <=> Acetyl phosphate. Acetyl-CoA + Orthophosphate <=> CoA + Acetyl phosphate (R00230, EC 2.3.1.8). Catalysed by phosphate acetyltransferase: pta (SCORR_v1c10040).
2. Acetyl phosphate <=> Acetate. ATP + Acetate <=> ADP + Acetyl phosphate (R00315, EC 2.7.2.1). Catalysed by acetate kinase: ackA (SCORR_v1c10050).

## Reductive pentose phosphate cycle (Calvin cycle) (module M00165, partly present)
1. CO2 + D-Ribulose 1,5-bisphosphate => 3-Phospho-D-glycerate. Reaction R00024. No gene is listed for this step.
2. 3-Phospho-D-glycerate <=> 3-Phospho-D-glyceroyl phosphate. Reaction R01512 (pgk), as in step 7 of module M00001.
3. 3-Phospho-D-glyceroyl phosphate <=> D-Glyceraldehyde 3-phosphate. Reaction R01061 (gap), as in step 6 of module M00001.
4. D-Glyceraldehyde 3-phosphate <=> Glycerone phosphate. Reaction R01015 (tpiA), as in step 5 of module M00001.
5. D-Glyceraldehyde 3-phosphate + Glycerone phosphate <=> D-Fructose 1,6-bisphosphate. Reaction R01068 (fbaA), as in step 4 of module M00001.
6. D-Fructose 1,6-bisphosphate => D-Fructose 6-phosphate. D-Fructose 1,6-bisphosphate + H2O <=> D-Fructose 6-phosphate + Orthophosphate (R00762, EC 3.1.3.11). Catalysed by fructose-1,6-bisphosphatase II: glpX (SCORR_v1c08090).
7. D-Fructose 6-phosphate + D-Glyceraldehyde 3-phosphate <=> D-Erythrose 4-phosphate + D-Xylulose 5-phosphate (R01067, EC 2.2.1.1). Catalysed by transketolase: tkt (SCORR_v1c04950).
8. D-Erythrose 4-phosphate + Glycerone phosphate => Sedoheptulose 1,7-bisphosphate. Sedoheptulose 1,7-bisphosphate <=> Glycerone phosphate + D-Erythrose 4-phosphate (R01829, EC 4.1.2.13). Catalysed by fructose-bisphosphate aldolase, class II: fbaA.
9. From the product of step 7: D-Erythrose 4-phosphate + D-Fructose 6-phosphate <=> Sedoheptulose 7-phosphate + D-Glyceraldehyde 3-phosphate. Reaction R08575. No gene is listed for this step.
10. From the product of step 8: Sedoheptulose 1,7-bisphosphate => Sedoheptulose 7-phosphate. Reaction R01845. No gene is listed for this step.
11. Sedoheptulose 7-phosphate + D-Glyceraldehyde 3-phosphate <=> D-Ribose 5-phosphate + D-Xylulose 5-phosphate (R01641, EC 2.2.1.1). Catalysed by transketolase: tkt.
12. D-Ribose 5-phosphate <=> D-Ribulose 5-phosphate (R01056, EC 5.3.1.6). Catalysed by ribose 5-phosphate isomerase B: rpiB (SCORR_v1c00410).
13. From the product of step 11: D-Xylulose 5-phosphate <=> D-Ribulose 5-phosphate. D-Ribulose 5-phosphate <=> D-Xylulose 5-phosphate (R01529, EC 5.1.3.1). Catalysed by ribulose-phosphate 3-epimerase: rpe (SCORR_v1c01790).
14. D-Ribulose 5-phosphate => D-Ribulose 1,5-bisphosphate. Reaction R01523. No gene is listed for this step.

## Further reactions
Glycine => L-Serine. 5,10-Methylenetetrahydrofolate + Glycine + H2O <=> Tetrahydrofolate + L-Serine (R00945, EC 2.1.2.1). Catalysed by glycine hydroxymethyltransferase: glyA (SCORR_v1c06470).
Glycine => Ammonia. Glycine + Tetrahydrofolate + NAD+ <=> 5,10-Methylenetetrahydrofolate + Ammonia + CO2 + NADH + H+ (R01221, EC 1.4.1.27). Catalysed by dihydrolipoyl dehydrogenase: pdhD (SCORR_v1c04340).
Formate + Tetrahydrofolate => 10-Formyltetrahydrofolate. Tetrahydrofolate + Formate + ATP <=> ADP + Orthophosphate + 10-Formyltetrahydrofolate (R00943, EC 6.3.4.3). Catalysed by formate--tetrahydrofolate ligase: fhs (SCORR_v1c08890).
10-Formyltetrahydrofolate => 5,10-Methenyltetrahydrofolate. 5,10-Methenyltetrahydrofolate + H2O <=> 10-Formyltetrahydrofolate + H+ (R01655, EC 3.5.4.9). Catalysed by methylenetetrahydrofolate dehydrogenase (NADP+) / methenyltetrahydrofolate cyclohydrolase: folD (SCORR_v1c08900).
5,10-Methenyltetrahydrofolate => 5,10-Methylenetetrahydrofolate. 5,10-Methylenetetrahydrofolate + NADP+ <=> 5,10-Methenyltetrahydrofolate + NADPH (R01220, EC 1.5.1.5). Catalysed by methylenetetrahydrofolate dehydrogenase (NADP+) / methenyltetrahydrofolate cyclohydrolase: folD.
2-Dehydro-3-deoxy-6-phospho-D-gluconate <=> D-Glyceraldehyde 3-phosphate + Pyruvate (R05605, EC 4.1.2.14). Catalysed by 2-dehydro-3-deoxyphosphogluconate aldolase / (4S)-4-hydroxy-2-oxoglutarate aldolase: eda (SCORR_v1c05630).
Dihydrolipoylprotein => Lipoylprotein. Dihydrolipoylprotein + NAD+ <=> Lipoylprotein + NADH + H+ (R03815, EC 1.8.1.4). Catalysed by dihydrolipoyl dehydrogenase: pdhD.
D-Ribose 5-phosphate <=> 5-Phospho-alpha-D-ribose 1-diphosphate. ATP + D-Ribose 5-phosphate <=> AMP + 5-Phospho-alpha-D-ribose 1-diphosphate (R01049, EC 2.7.6.1). Catalysed by ribose-phosphate pyrophosphokinase: prs (SCORR_v1c09870).
Pyruvate => Acetyl-CoA. Pyruvate + CoA + NAD+ <=> Acetyl-CoA + CO2 + NADH + H+ (R00209, EC 1.2.1.104). Catalysed by pyruvate dehydrogenase E1 component subunit alpha: pdhA (SCORR_v1c04310); pyruvate dehydrogenase E1 component subunit beta: pdhB (SCORR_v1c04320); dihydrolipoyl dehydrogenase: pdhD; pyruvate dehydrogenase E2 component (dihydrolipoyllysine-residue acetyltransferase): pdhC (SCORR_v1c04330).
D-Glyceraldehyde 3-phosphate => 3-Phospho-D-glycerate. D-Glyceraldehyde 3-phosphate + NADP+ + H2O <=> 3-Phospho-D-glycerate + NADPH + H+ (R01058, EC 1.2.1.9). Catalysed by glyceraldehyde-3-phosphate dehydrogenase (NADP+): gapN (SCORR_v1c02260).
2-Oxoglutarate => Succinyl-CoA. 2-Oxoglutarate + CoA + NAD+ <=> Succinyl-CoA + CO2 + NADH + H+ (R08549, EC 1.2.1.105). Catalysed by dihydrolipoyl dehydrogenase: pdhD.
alpha-D-Glucose 6-phosphate <=> beta-D-Fructose 6-phosphate (R02740, EC 5.3.1.9). Catalysed by glucose-6-phosphate isomerase: pgi.
Ammonia => Carbamoyl phosphate. ATP + Ammonia + HCO3- <=> ADP + Carbamoyl phosphate + H2O (R00150, EC 2.7.2.2). Catalysed by carbamate kinase: arcC (SCORR_v1c06760).

## Modules complete in this genome
Glycolysis, core module involving three-carbon compounds (M00002)
PRPP biosynthesis, ribose-5P => PRPP (M00005)
Glycolysis (Embden-Meyerhof pathway), glucose => pyruvate (M00001)
Phosphate acetyltransferase-acetate kinase pathway, acetyl-CoA => acetate (M00579)
Pyruvate oxidation, pyruvate => acetyl-CoA (M00307)
